blankName (saracardoso/Metabolic_Models): Beta oxidation of di-unsaturated fatty acids (n-6) (peroxisomal)
Organism: Homo sapiens
19 reactions and 11 genes.

1. MAR03301, EC 1.3.3.6
   linoleoyl-CoA + O2 → H2O2 + trans,cis,cis-2,9,12-octadecatrienoyl-CoA  (peroxisome)
   Genes: ACOX3 or ACOX1
   Evidence: PMID 8973539, 10407780, 11356167

2. MAR03302, EC 4.2.1.17
   H2O + trans,cis,cis-2,9,12-octadecatrienoyl-CoA → (3S)-3-hydroxylinoleoyl-CoA  (peroxisome)
   Genes: HADHA and EHHADH and ECI1 and ECI2
   Evidence: PMID 9920399, 10407780, 7923814, 9568246

3. MAR03304, EC 1.1.1.35, 1.1.1.211
   (3S)-3-hydroxylinoleoyl-CoA + NAD+ → 3-oxolinoleoyl-CoA + H+ + NADH  (peroxisome)
   Genes: ACAA1 and EHHADH and HSD17B4
   Evidence: PMID 7846063

4. MAR03305, EC 2.3.1.16
   3-oxolinoleoyl-CoA + CoA → acetyl-CoA + cis,cis-palmito-7,10-dienoyl-CoA  (peroxisome)
   Genes: ACAA1 and MYO5B
   Evidence: PMID 10407780, 9920399, 7923814, 9568246

5. MAR03306, EC 1.3.3.6
   cis,cis-palmito-7,10-dienoyl-CoA + O2 → H2O2 + trans,cis,cis-2,7,10-hexadecatrienoyl-CoA  (peroxisome)
   Genes: ACOX3 or ACOX1
   Evidence: PMID 8973539, 10407780, 11356167

6. MAR03307, EC 4.2.1.17
   H2O + trans,cis,cis-2,7,10-hexadecatrienoyl-CoA → (3S)-3-hydroxy-cis,cis-palmito-7,10-dienoyl-CoA  (peroxisome)
   Genes: HADHA and EHHADH and ECI1 and ECI2
   Evidence: PMID 9920399, 9568246, 7923814, 10407780, 7775433, 10407780

7. MAR03309, EC 1.1.1.35, 1.1.1.211
   (3S)-3-hydroxy-cis,cis-palmito-7,10-dienoyl-CoA + NAD+ → 3-oxo-cis,cis-7,10-hexadecadienoyl-CoA + H+ + NADH  (peroxisome)
   Genes: ACAA1 and EHHADH and HSD17B4
   Evidence: PMID 10407780, 7775433

8. MAR03310, EC 2.3.1.16
   3-oxo-cis,cis-7,10-hexadecadienoyl-CoA + CoA → acetyl-CoA + cis,cis-myristo-5,8-dienoyl-CoA  (peroxisome)
   Genes: ACAA1 and MYO5B
   Evidence: PMID 10407780, 9568246, 7923814, 9920399, 7775433, 10407780

9. MAR03311, EC 1.3.3.6
   cis,cis-myristo-5,8-dienoyl-CoA + O2 → H2O2 + trans-2-cis,cis-5,8-tetradecatrienoyl-CoA  (peroxisome)
   Genes: ACOX3 or ACOX1
   Evidence: PMID 8973539, 10407780, 11356167

10. MAR03312, EC 4.2.1.17
   H2O + trans-2-cis,cis-5,8-tetradecatrienoyl-CoA → 3(S)-hydroxy-(5Z,8Z)-tetradecadienoyl-CoA  (peroxisome)
   Genes: HADHA and EHHADH and ECI1 and ECI2
   Evidence: PMID 9920399, 10407780, 7923814, 9568246

11. MAR03314, EC 1.1.1.35, 1.1.1.211
   3(S)-hydroxy-(5Z,8Z)-tetradecadienoyl-CoA + NAD+ → 3-oxo-cis,cis-5,8-tetradecadienoyl-CoA + H+ + NADH  (peroxisome)
   Genes: ACAA1 and EHHADH and HSD17B4
   Evidence: PMID 11451959

12. MAR03315, EC 2.3.1.16
   3-oxo-cis,cis-5,8-tetradecadienoyl-CoA + CoA → acetyl-CoA + cis,cis-3,6-dodecadienoyl-CoA  (peroxisome)
   Genes: ACAA1 and MYO5B
   Evidence: PMID 10407780, 9920399, 7923814, 9568246

13. MAR03316, EC 5.3.3.8
   cis,cis-3,6-dodecadienoyl-CoA → trans,cis-lauro-2,6-dienoyl-CoA  (peroxisome)
   Genes: HADHA and EHHADH and ECI1 and ECI2
   Evidence: PMID 10407780

14. MAR03317, EC 4.2.1.17
   H2O + trans,cis-lauro-2,6-dienoyl-CoA → (3S)-3-hydroxydodec-cis-6-enoyl-CoA  (peroxisome)
   Genes: HADHA and EHHADH and ECI1 and ECI2
   Evidence: PMID 9920399, 10407780, 7923814, 9568246

15. MAR03319, EC 1.1.1.35, 1.1.1.211
   (3S)-3-hydroxydodec-cis-6-enoyl-CoA + NAD+ → 3-oxolaur-6-cis-enoyl-CoA + H+ + NADH  (peroxisome)
   Genes: ACAA1 and EHHADH and HSD17B4

16. MAR03320, EC 2.3.1.16
   3-oxolaur-6-cis-enoyl-CoA + CoA → 4-cis-decenoyl-CoA + acetyl-CoA  (peroxisome)
   Genes: ACAA1 and MYO5B
   Evidence: PMID 7923814, 9920399, 10407780, 9568246

17. MAR03321, EC 1.3.3.6
   4-cis-decenoyl-CoA → 2-trans-4-cis-decadienoyl-CoA + 2 H+  (peroxisome)
   Genes: ACOX3 or ACOX1
   Evidence: PMID 8973539, 10407780, 11356167 Closed in the default model.

18. MAR03322, EC 1.3.1.34
   2-trans-4-cis-decadienoyl-CoA + H+ + NADH → NAD+ + trans-3-decenoyl-CoA  (peroxisome)
   Genes: DECR1 or DECR2
   Evidence: PMID 7775433, 11356164

19. MAR03323, EC 5.3.3.8
   (2E)-decenoyl-CoA ⇌ trans-3-decenoyl-CoA  (peroxisome)
   Genes: HADHA and EHHADH and ECI1 and ECI2

Genes: ACOX3, ACOX1, HADHA, EHHADH, ECI1, ECI2, ACAA1, HSD17B4, MYO5B, DECR1, DECR2